One subsystem of AGORA2 Staphylococcus aureus M1359, a genome-scale metabolic model of Staphylococcus aureus M1359, version 2.01: 3 reactions and 3 genes.

reaction | equation | compartment | EC | gene rule | PMID
L-arabinitol:NADP oxidoreductase | L-arabinitol + NADP+ <-> L-arabinose + H+ + NADPH | cytosol | 1.1.1.21 | U7W_RS11540 or U7W_RS16815 | -
L-ribulose-5-phosphate 3-epimerase | L-Ribulose 5-phosphate <-> L-Xylulose 5-phosphate | cytosol | 5.1.3.22, 5.-.-.- | 1158489.3.2013_38.peg | -
UDPglucoseNAD+ oxidoreductase | H2O + 2 NAD+ + UDPglucose <-> 3 H+ + 2 NADH + UDP-D-glucuronate | cytosol | 1.1.1.22 | - | -

Genes: U7W_RS11540, U7W_RS16815, 1158489.3.2013_38.peg

Subsystem: Pentose and glucuronate interconversions